Glyoxylate and dicarboxylate metabolism in Fructilactobacillus sanfranciscensis TMW 1.1304
Subsystem of KBase model GCF_000225325.1, a genome-scale metabolic model of Fructilactobacillus sanfranciscensis TMW 1.1304. It holds 3 reactions.
The model file names no subsystems; reactions are grouped by the subsystem or pathway that their identifiers have in BiGG, VMH, KEGG or MetaCyc, so a group may be only a fragment of its pathway.

reaction | equation | compartment | EC | gene rule | PMID
L-Glutamate:ferredoxin oxidoreductase (transaminating) | 2-Oxoglutarate + L-Glutamine + 2 H+ + 2 Reducedferredoxin => 2 L-Glutamate + 2 Oxidizedferredoxin | cytosol | 1.4.7.1 | - | -
glycolaldehyde:NAD+ oxidoreductase | H2O + NAD + Glycolaldehyde => NADH + 2 H+ + Glycolate | cytosol | 1.2.1.21 | - | -
Glycolate:oxygen 2-oxidoreductase | O2 + Glycolate => H2O2 + Glyoxalate | cytosol | 1.1.3.15 | - | -